One subsystem of Generated from BioCyc Pathway/Genome Database (bernardnguyen/RetSynth), a genome-scale metabolic model of an organism or community that the file does not name: 5 reactions.

reaction | equation | compartment | EC | gene rule | PMID
3-hexaprenyl-4-amino-5-methoxybenzoate decarboxylase | 3-hexaprenyl-4-amino-5-methoxybenzoate + H+ => 2-hexaprenyl-6-methoxyaminobenzene + CO2 | CCO-CYTOSOL | 4.1.1.- | - | -
2-hexaprenyl-6-nethoxyaminobenzene hydroxylase | 2-hexaprenyl-6-methoxyaminobenzene + NADPH + oxygen + H+ => 2-hexaprenyl-6-methoxyaminophenol + NADP+ + H2O | CCO-CYTOSOL | 1.14.13.- | - | -
RXN-14296 | 2-hexaprenyl-6-methoxyaminophenol + S-adenosyl-L-methionine => 2-hexaprenyl-3-methyl-6-methoxyaminophenol + S-adenosyl-L-homocysteine + H+ | CCO-CYTOSOL | 2.1.1.- | - | -
RXN-14298 | H+ + 2-hexaprenyl-3-methyl-6-methoxyaminophenol + H2O => 6-methoxy-3-methyl-2-all-trans-hexaprenyl-1,4-benzoquinol + ammonium | CCO-CYTOSOL | 3.5.99.- | - | -
RXN-14297 | H+ + 2-hexaprenyl-6-methoxyaminophenol + H2O => 2-methoxy-6-all trans-hexaprenyl-2-methoxy-1,4-benzoquinol + ammonium | CCO-CYTOSOL | 3.5.99.- | - | -

Subsystem: PWY-7233, PWY-7230, PWY-7235